MEint11576 (celawson87/reverseEcology): Folate biosynthesis
Organism: an organism or community that the file does not name
8 reactions and 5 genes.
The model file names no subsystems; reactions are grouped by the subsystem or pathway that their identifiers have in BiGG, VMH, KEGG or MetaCyc, so a group may be only a fragment of its pathway.

reaction | equation | compartment | EC | gene rule | PMID
rxn00302_c: GTP 7,8-8,9-dihydrolase | H2O + GTP => Formamidopyrimidine nucleoside triphosphate | cytosol | 3.5.4.16 | MEint11576_CDS_1710 | -
rxn03419_c: Formamidopyrimidine nucleoside triphosphate 7,8-8,9-dihydrolase | H2O + Formamidopyrimidine nucleoside triphosphate <=> Formate + H+ + 2,5-Diaminopyrimidine nucleoside triphosphate | cytosol | 3.5.4.16 | MEint11576_CDS_1710 | -
rxn03421_c: GTP 7,8-8,9-dihydrolase | 2,5-Diaminopyrimidine nucleoside triphosphate <=> 2,5-Diamino-6-(5'-triphosphoryl-3',4'-trihydroxy-2'-oxopentyl)- amino-4-oxopyrimidine | cytosol | 3.5.4.16 | MEint11576_CDS_1710 | -
rxn03174_c: 2-Amino-4-hydroxy-6-(erythro-1,2,3-trihydroxypropyl) | 2,5-Diamino-6-(5'-triphosphoryl-3',4'-trihydroxy-2'-oxopentyl)- amino-4-oxopyrimidine => H2O + 7,8-Dihydroneopterin 3'-triphosphate | cytosol | 3.5.4.16 | MEint11576_CDS_1710 | -
rxn02986_c: 2-Amino-4-hydroxy-6-(erythro-1,2,3-trihydroxypropyl) | 7,8-Dihydroneopterin 3'-triphosphate <=> H+ + Triphosphate + 6-Pyruvoyltetrahydropterin | cytosol | 4.2.3.12 | MEint11576_CDS_1709 or MEint11576_CDS_2569 | -
rxn01257_c: chorismate:L-glutamine aminotransferase | L-Glutamine + Chorismate <=> L-Glutamate + ADC | cytosol | 2.6.1.85 | MEint11576_CDS_315 | -
rxn00689_c: Tetrahydrofolate:L-glutamate gamma-ligase (ADP-forming) | ATP + L-Glutamate + Tetrahydrofolate => ADP + Phosphate + H+ + THF-L-glutamate | cytosol | 6.3.2.17 | MEint11576_CDS_2444 and MEint11576_CDS_2444 | -
rxn01603_c: 7,8-dihydropteroate:L-glutamate ligase (ADP-forming) | ATP + L-Glutamate + Dihydropteroate => ADP + Phosphate + H+ + Dihydrofolate | cytosol | 6.3.2.12, 6.3.2.17 | MEint11576_CDS_2444 and MEint11576_CDS_2444 | -